Murein Recycling in an organism or community that the file does not name
Subsystem of SRR9275564.asm1 (Gibbons-Lab/2021_microbiome_course_data), a genome-scale metabolic model of an organism or community that the file does not name. It holds 30 reactions and 16 genes.
The model file names no subsystems; reactions are grouped by the subsystem or pathway that their identifiers have in BiGG, VMH, KEGG or MetaCyc, so a group may be only a fragment of its pathway.

1. D-alanine-D-alanine dipeptidase (ALAALAD), EC 3.4.13.22
   D-Alanyl-D-alanine + H2O → 2 D-Alanine  (cytosol)
   Genes: k141_120_48

2. D alanine D alanine dipeptidase (ALAALAD_1), EC 3.4.13.22
   D-Alanyl-D-alanine + H2O → 2 D-Alanine  (periplasm)
   Genes: k141_362_31

3. L-alanyl-gamma-glutamate epimerase (ALAGLUE), EC 5.1.1.20
   L-alanine-D-glutamate ⇌ L-alanine-L-glutamate  (cytosol)

4. L-alanyl-gamma-L-glutamate peptidase (LALGP), EC 3.4.13.18
   L-alanine-L-glutamate + H2O → L-Alanine + L-Glutamate  (cytosol)
   Genes: k141_56_2

5. Murein D,D-endopeptidase (murein5px4p) (periplasm) (MDDEP3pp)
   H2O + Two disacharide linked murein units, pentapeptide crosslinked tetrapeptide (A2pm->D-ala) (middle of chain) → Two linked disacharide pentapeptide and tetrapeptide murein units (uncrosslinked, middle of chain)  (periplasm)
   Genes: k141_329_53 or k141_56_22

6. Murein D,D-endopeptidase (murein4px4px4p) (periplasm) (MDDEP4pp)
   H2O + Three disacharide linked murein units (tetrapeptide crosslinked tetrapeptide (A2pm->D-ala) & tetrapeptide corsslinked tetrapeptide (A2pm->D-ala)) (middle of chain) → Three disacharide linked murein units (tetrapeptide crosslinked tetrapeptide (A2pm->D-ala), one uncrosslinked tetrapaptide) (middle of chain)  (periplasm)
   Genes: k141_329_53 or k141_56_22

7. Murein lytic transglycosylase (murein4px4p4p) (periplasm) (MLTGY4pp)
   Three disacharide linked murein units (tetrapeptide crosslinked tetrapeptide (A2pm->D-ala), one uncrosslinked tetrapaptide) (middle of chain) → N-Acetyl-D-glucosamine(anhydrous)N-Acetylmuramyl-tetrapeptide + Two disacharide linked murein units, tetrapeptide corsslinked tetrapeptide (A2pm->D-ala) (middle of chain)  (periplasm)
   Genes: k141_122_77 or k141_218_74 or k141_56_19

8. N-Acetyl-D-glucosamine(anhydrous)N-Acetylmuramyl-tetrapeptide amidase (periplasm) (AGM4PApp)
   N-Acetyl-D-glucosamine(anhydrous)N-Acetylmuramyl-tetrapeptide + H2O → L-alanine-D-glutamate-meso-2,6-diaminoheptanedioate-D-alanine + N-Acetyl-D-glucosamine(anhydrous)N-Acetylmuramic acid  (periplasm)
   Genes: k141_197_27

9. Tetrapeptide L,D-carboxypeptidase (periplasm) (4PCPpp)
   L-alanine-D-glutamate-meso-2,6-diaminoheptanedioate-D-alanine + H2O → L-alanine-D-glutamate-meso-2,6-diaminoheptanedioate + D-Alanine  (periplasm)
   Genes: k141_329_53

10. N-Acetyl-D-glucosamine(anhydrous)N-Acetylmuramyl-tetrapeptide L,D-carboxypeptidase (periplasmic) (AGM4PCPpp)
   N-Acetyl-D-glucosamine(anhydrous)N-Acetylmuramyl-tetrapeptide + H2O → D-Alanine + N-Acetyl-D-glucosamine(anhydrous)N-Acetylmuramyl-tripeptide  (periplasm)
   Genes: k141_329_53

11. N-Acetyl-D-glucosamine(anhydrous)N-Acetylmuramyl-tripeptide amidase (periplasm) (AGM3PApp)
   N-Acetyl-D-glucosamine(anhydrous)N-Acetylmuramyl-tripeptide + H2O → L-alanine-D-glutamate-meso-2,6-diaminoheptanedioate + N-Acetyl-D-glucosamine(anhydrous)N-Acetylmuramic acid  (periplasm)
   Genes: k141_197_27

12. GlcNAc-anhMurNAc tripeptide transport in via proton symport (periplasm) (AGM3Pt2pp)
   N-Acetyl-D-glucosamine(anhydrous)N-Acetylmuramyl-tripeptide [periplasm] + H+ [periplasm] → N-Acetyl-D-glucosamine(anhydrous)N-Acetylmuramyl-tripeptide [cytosol] + H+ [cytosol]

13. N-Acetyl-D-glucosamine(anhydrous)N-Acetylmuramyl-tripeptide amidase (AGM3PA)
   N-Acetyl-D-glucosamine(anhydrous)N-Acetylmuramyl-tripeptide + H2O → L-alanine-D-glutamate-meso-2,6-diaminoheptanedioate + N-Acetyl-D-glucosamine(anhydrous)N-Acetylmuramic acid  (cytosol)
   Genes: k141_197_27

14. UDP-N-acetylmuramate:L-alanyl-gamma-D-glutamyl-meso-diaminopimelate ligase (UM3PL)
   L-alanine-D-glutamate-meso-2,6-diaminoheptanedioate + ATP + UDP-N-acetylmuramate → ADP + H+ + Phosphate + UDP-N-acetylmuramoyl-L-alanyl-D-gamma-glutamyl-meso-2,6-diaminopimelate  (cytosol)
   Genes: k141_120_184

15. N-Acetyl-D-glucosamine(anhydrous)N-Acetylmuramyl beta -1,4-N-acetylglucosaminidase (AGMH)
   N-Acetyl-D-glucosamine(anhydrous)N-Acetylmuramic acid + H2O → N-Acetyl-D-glucosamine + 1,6-anhydrous-N-Acetylmuramate  (cytosol)
   Genes: k141_245_5

16. N-acetylglucosamine kinase (ACGAMK), EC 2.7.1.59
   N-Acetyl-D-glucosamine + ATP → N-Acetyl-D-glucosamine 6-phosphate + ADP + H+  (cytosol)
   Genes: k141_279_8

17. 1,6-anhydrous-N-Acetylmuramate kinase (ANHMK)
   1,6-anhydrous-N-Acetylmuramate + ATP + H2O → N-acetylmuramate 6-phosphate + ADP + H+  (cytosol)
   Genes: k141_197_61

18. N-Acetyl-D-glucosamine(anhydrous)N-Acetylmuramyl-tripeptide beta -1,4-N-acetylglucosaminidase (AGM3PH)
   N-Acetyl-D-glucosamine(anhydrous)N-Acetylmuramyl-tripeptide + H2O → N-Acetyl-D-glucosamine + 1,6-anhydrous-N-Acetylmuramyl-tripeptide  (cytosol)
   Genes: k141_245_5

19. Anhydrous-N-Acetylmuramyl-tripeptide amidase (AM3PA)
   1,6-anhydrous-N-Acetylmuramyl-tripeptide + H2O → L-alanine-D-glutamate-meso-2,6-diaminoheptanedioate + 1,6-anhydrous-N-Acetylmuramate  (cytosol)
   Genes: k141_197_27

20. GlcNAc-anhMurNAc tetrapeptide transport in via proton symport (periplasm) (AGM4Pt2pp)
   N-Acetyl-D-glucosamine(anhydrous)N-Acetylmuramyl-tetrapeptide [periplasm] + H+ [periplasm] → N-Acetyl-D-glucosamine(anhydrous)N-Acetylmuramyl-tetrapeptide [cytosol] + H+ [cytosol]

21. N-Acetyl-D-glucosamine(anhydrous)N-Acetylmuramyl-tetrapeptide amidase (AGM4PA)
   N-Acetyl-D-glucosamine(anhydrous)N-Acetylmuramyl-tetrapeptide + H2O → L-alanine-D-glutamate-meso-2,6-diaminoheptanedioate-D-alanine + N-Acetyl-D-glucosamine(anhydrous)N-Acetylmuramic acid  (cytosol)
   Genes: k141_197_27

22. UDP-N-acetylmuramate:L-alanyl-gamma-D-glutamyl-meso-diaminopimelate-D-alanine ligase (UM4PL)
   L-alanine-D-glutamate-meso-2,6-diaminoheptanedioate-D-alanine + ATP + UDP-N-acetylmuramate → ADP + H+ + Phosphate + UDP-N-acetylmuramoyl-L-alanyl-D-gamma-glutamyl-meso-2,6-diaminopimelate-D-alanine  (cytosol)
   Genes: k141_120_184

23. UDP-N-acetylmuramoyl-L-alanyl-D-gamma-glutamyl-meso-2,6-diaminopimelate-D-alanine L,D-carboxypeptidase (UM4PCP)
   H2O + UDP-N-acetylmuramoyl-L-alanyl-D-gamma-glutamyl-meso-2,6-diaminopimelate-D-alanine → D-Alanine + UDP-N-acetylmuramoyl-L-alanyl-D-gamma-glutamyl-meso-2,6-diaminopimelate  (cytosol)

24. N-Acetyl-D-glucosamine(anhydrous)N-Acetylmuramyl-tetrapeptide beta -1,4-N-acetylglucosaminidase (AGM4PH)
   N-Acetyl-D-glucosamine(anhydrous)N-Acetylmuramyl-tetrapeptide + H2O → N-Acetyl-D-glucosamine + 1,6-anhydrous-N-Acetylmuramyl-tetrapeptide  (cytosol)
   Genes: k141_245_5

25. Anhydrous-N-Acetylmuramyl-tetrapeptide amidase (AM4PA)
   1,6-anhydrous-N-Acetylmuramyl-tetrapeptide + H2O → L-alanine-D-glutamate-meso-2,6-diaminoheptanedioate-D-alanine + 1,6-anhydrous-N-Acetylmuramate  (cytosol)
   Genes: k141_197_27

26. Murein D,D-endopeptidase (murein4px4p) (periplasm) (MDDEP1pp)
   H2O + Two disacharide linked murein units, tetrapeptide corsslinked tetrapeptide (A2pm->D-ala) (middle of chain) → Two linked disacharide tetrapeptide murein units (uncrosslinked, middle of chain)  (periplasm)
   Genes: k141_329_53 or k141_56_22

27. Murein lytic transglycosylase (murein4p4p) (periplasm) (MLTGY1pp)
   Two linked disacharide tetrapeptide murein units (uncrosslinked, middle of chain) → 2 N-Acetyl-D-glucosamine(anhydrous)N-Acetylmuramyl-tetrapeptide  (periplasm)
   Genes: k141_122_77 or k141_218_74 or k141_56_19

28. Murein L,D-endopeptidase (murein5px3p) (periplasm) (MLDEP2pp)
   H2O + Two disacharide linked murein units, pentapeptide corsslinked tripeptide (A2pm->A2pm) (middle of chain) → Two linked disacharide pentapeptide and tripeptide murein units (uncrosslinked, middle of chain)  (periplasm)
   Genes: k141_104_1 or k141_111_22 or k141_41_40 or k141_56_22

29. Murein lytic transglycosylase (murein4p3p) (periplasm) (MLTGY2pp)
   Two linked disacharide tetrapeptide and tripeptide murein units (uncrosslinked, middle of chain) → N-Acetyl-D-glucosamine(anhydrous)N-Acetylmuramyl-tripeptide + N-Acetyl-D-glucosamine(anhydrous)N-Acetylmuramyl-tetrapeptide  (periplasm)
   Genes: k141_122_77 or k141_218_74 or k141_56_19

30. Murein lytic transglycosylase (murein3p3p) (periplasm) (MLTGY3pp)
   Two linked disacharide tripeptide murein units (uncrosslinked, middle of chain) → 2 N-Acetyl-D-glucosamine(anhydrous)N-Acetylmuramyl-tripeptide  (periplasm)
   Genes: k141_122_77 or k141_218_74 or k141_56_19